L-threonine degradation I in an organism or community that the file does not name
Subsystem of C_acetobutylicum (DriesClose/Validation-PaRMMoSaHN), a genome-scale metabolic model of an organism or community that the file does not name. It holds 3 reactions and 6 genes.

reaction | equation | compartment | EC | gene rule | PMID
L-serine ammonia-lyase | L-Serine -> Pyruvate + NH3 | cytosol | 4.3.1.17, 4.2.1.13 | BCPNCO_03605 and BCPNCO_03610 | -
propanoyl-CoA:phosphate propanoyltransferase | Phosphate + Propionyl-CoA <-> CoA + Propionyl phosphate | cytosol | 2.3.1.222 | BCPNCO_08995 | -
ATP:branched-chain-fatty-acid 1-phosphotransferase | H+ + ATP + Isobutyrate <-> ADP + 2-Methylpropionyl phosphate | cytosol | 2.7.2.7, 2.7.2.1, 2.7.2.15, 2.7.2.14 | BCPNCO_08585 or BCPNCO_09000 or BCPNCO_15700 | -

Genes: BCPNCO_03605, BCPNCO_03610, BCPNCO_08995, BCPNCO_08585, BCPNCO_09000, BCPNCO_15700